MAG9 (Sahak212/metabolic_models): toluene degradation to benzoate
Organism: an organism or community that the file does not name
8 reactions and 2 genes.

1. 4-hydroxybenzaldehyde:NAD+ oxidoreductase (rxn00957_c0), EC 1.2.1.28
   H2O + NAD + p-Hydroxybenzaldehyde <=> 2 H+ + NADH + 4-Hydroxybenzoate  (cytosol)
   Genes: contig_201_pilon_pilon_922847_921435
   KEGG R01293; MetaNetX MNXR105209

2. Benzaldehyde:NAD+ oxidoreductase (rxn01032_c0), EC 1.2.1.29
   H2O + NAD + Benzaldehyde <=> 2 H+ + NADH + Benzoate  (cytosol)
   Genes: contig_201_pilon_pilon_922847_921435
   KEGG R01419, R01486; MetaNetX MNXR96365

3. Phenylethylalcohol:NAD+ oxidoreductase (rxn01902_c0), EC 1.1.1.1
   NAD + 2-phenylethanol <=> H+ + NADH + alpha-Tolualdehyde  (cytosol)
   Genes: contig_201_pilon_pilon_262168_263319
   KEGG R02611; MetaNetX MNXR95722

4. 4-Hydroxyphenylethanol:NAD+ oxidoreductase (rxn02996_c0), EC 1.1.1.1
   NAD + Tyrosol <=> H+ + NADH + 4-Hydroxyphenylacetaldehyde  (cytosol)
   Genes: contig_201_pilon_pilon_262168_263319
   KEGG R04304; MetaNetX MNXR108795

5. p-Methylbenzaldehyde:NADP+ oxidoreductase (rxn03601_c0), EC 1.2.1.28
   H2O + NADP + p-Tolualdehyde <=> 2 H+ + NADPH + Toluate  (cytosol)
   Genes: contig_201_pilon_pilon_922847_921435
   KEGG R05289; MetaNetX MNXR109459

6. rxn03934 (rxn03934_c0), EC 1.2.1.28
   H2O + NADP + o-Tolualdehyde <=> 2 H+ + NADPH + o-Toluate  (cytosol)
   Genes: contig_201_pilon_pilon_922847_921435
   KEGG R05663; MetaNetX MNXR109745

7. rxn03935 (rxn03935_c0), EC 1.2.1.28
   H2O + NADP + m-Tolualdehyde <=> 2 H+ + NADPH + m-toluate  (cytosol)
   Genes: contig_201_pilon_pilon_922847_921435
   KEGG R05664; MetaNetX MNXR109746

8. 3-hydroxybenzaldehyde:NAD+ oxidoreductase (rxn07482_c0), EC 1.2.1.28
   H2O + NAD + 3-Hydroxybenzaldehyde <=> 2 H+ + NADH + 3-Hydroxybenzoate  (cytosol)
   Genes: contig_201_pilon_pilon_922847_921435
   KEGG R07667; MetaNetX MNXR111262